output_orthofinder_from_sf301 (PaulineGHG/aucomana): genome-scale metabolic model of an organism or community that the file does not name
File output_orthofinder_from_sf301.sbml in the GitHub repository PaulineGHG/aucomana.

The model has 958 reactions, 1259 metabolites and 771 genes. Metabolites by compartment: cytosol 1222, extracellular 37.

Subsystems (reactions, genes):
- Reactions with no subsystem: 296, 262
- tRNA charging: 20, 23
- mixed acid fermentation: 15, 29
- palmitate biosynthesis II (type II fatty acid synthase): 15, 3
- Bifidobacterium shunt: 12, 17
- glycolysis I (from glucose 6-phosphate): 12, 15
- heterolactic fermentation: 12, 14
- glycolysis III (from glucose): 11, 14
- glycolysis II (from fructose 6-phosphate): 11, 14
- gluconeogenesis I: 11, 13
- superpathway of pyrimidine deoxyribonucleotides de novo biosynthesis (E. coli): 11, 10
- Calvin-Benson-Bassham cycle: 10, 11
- formaldehyde assimilation III (dihydroxyacetone cycle): 10, 13
- L-histidine biosynthesis: 10, 7
- Rubisco shunt: 9, 12
- gluconeogenesis III: 9, 11
- reductive TCA cycle I: 9, 16
- streptorubin B biosynthesis: 9, 2
- formaldehyde assimilation II (assimilatory RuMP Cycle): 8, 11
- TCA cycle I (prokaryotic): 8, 13
- TCA cycle III (animals): 8, 15
- glycolysis IV (plant cytosol): 8, 11
- gluconeogenesis II (Methanobacterium thermoautotrophicum): 8, 9
- tRNA processing: 8, 4
- (S)-lactate fermentation to propanoate, acetate and hydrogen: 8, 21
- L-arginine biosynthesis II (acetyl cycle): 8, 8
- L-arginine biosynthesis III (via N-acetyl-L-citrulline): 8, 8
- methylaspartate cycle: 8, 12
- L-lysine biosynthesis I: 8, 10
- pyrimidine deoxyribonucleotides de novo biosynthesis I: 8, 8
- enterobactin biosynthesis: 8, 4
- 4-hydroxyphenylacetate degradation: 7, 8
- folate transformations I: 7, 7
- TCA cycle II (plants and fungi): 7, 12
- glycolysis V (Pyrococcus): 7, 8
- superpathway of glucose and xylose degradation: 7, 10
- ethylene biosynthesis V (engineered): 7, 7
- purine nucleobases degradation II (anaerobic): 7, 8
- TCA cycle V (2-oxoglutarate synthase): 7, 11
- glycogen degradation I: 7, 7
- pyrimidine deoxyribonucleotides de novo biosynthesis III: 7, 7
- pyrimidine deoxyribonucleotides de novo biosynthesis II: 7, 7
- N10-formyl-tetrahydrofolate biosynthesis: 7, 7
- folate transformations II: 7, 7
- Entner-Doudoroff pathway I: 6, 8
- glycerol degradation to butanol: 6, 8
- partial TCA cycle (obligate autotrophs): 6, 8
- TCA cycle IV (2-oxoglutarate decarboxylase): 6, 9
- reductive TCA cycle II: 6, 13
- glyoxylate cycle: 6, 7
- TCA cycle VI (Helicobacter): 6, 11
- purine ribonucleosides degradation: 6, 3
- L-tryptophan biosynthesis: 6, 5
- L-lysine biosynthesis II: 6, 8
- L-lysine biosynthesis VI: 6, 8
- UMP biosynthesis II: 6, 14
- UDP-N-acetylmuramoyl-pentapeptide biosynthesis II (lysine-containing): 6, 7
- UDP-N-acetylmuramoyl-pentapeptide biosynthesis I (meso-diaminopimelate containing): 6, 7
- pyridoxal 5'-phosphate biosynthesis I: 6, 6
- starch biosynthesis: 6, 6
- Ac/N-end rule pathway: 6, 1
- mycolate biosynthesis: 6, 3
- 1,3-propanediol biosynthesis (engineered): 5, 6
- pentose phosphate pathway (non-oxidative branch): 5, 7
- L-leucine biosynthesis: 5, 5
- ubiquinol-8 biosynthesis (prokaryotic): 5, 4
- chorismate biosynthesis from 3-dehydroquinate: 5, 6
- TCA cycle VIII (Chlamydia): 5, 10
- formaldehyde assimilation I (serine pathway): 5, 6
- Entner-Doudoroff pathway III (semi-phosphorylative): 5, 6
- 1-butanol autotrophic biosynthesis (engineered): 5, 7
- superpathway of fermentation (Chlamydomonas reinhardtii): 5, 9
- L-isoleucine biosynthesis I (from threonine): 5, 9
- L-isoleucine biosynthesis II: 5, 7
- L-ornithine biosynthesis I: 5, 5
- L-glutamine biosynthesis III: 5, 5
- TCA cycle VII (acetate-producers): 5, 7
- superpathway of 5-aminoimidazole ribonucleotide biosynthesis: 5, 5
- 5-aminoimidazole ribonucleotide biosynthesis II: 5, 5
- 5-aminoimidazole ribonucleotide biosynthesis I: 5, 5
- D-galacturonate degradation I: 5, 5
- L-arginine biosynthesis IV (archaebacteria): 5, 5
- L-lysine biosynthesis III: 5, 7
- UMP biosynthesis I: 5, 6
- UMP biosynthesis III: 5, 6
- type I lipoteichoic acid biosynthesis (S. aureus): 5, 5
- pyrimidine deoxyribonucleotides de novo biosynthesis IV: 5, 7
- pyrimidine deoxyribonucleotides biosynthesis from CTP: 5, 7
- sucrose biosynthesis I (from photosynthesis): 5, 6
- sucrose biosynthesis II: 5, 6
- glycogen degradation II: 5, 6
- tetrapyrrole biosynthesis I (from glutamate): 5, 5
- L-citrulline biosynthesis: 5, 13
- 4-amino-2-methyl-5-diphosphomethylpyrimidine biosynthesis II: 5, 5
- oleate beta-oxidation: 5, 3
- pentose phosphate pathway (non-oxidative branch) II: 4, 4
- phosphopantothenate biosynthesis I: 4, 4
- 3-methylbutanol biosynthesis (engineered): 4, 4
- photosynthetic 3-hydroxybutanoate biosynthesis (engineered): 4, 6
- fatty acid elongation -- saturated: 4, 4
- L-valine biosynthesis: 4, 9
- L-isoleucine biosynthesis III: 4, 7
- purine deoxyribonucleosides degradation I: 4, 2
- adenine and adenosine salvage III: 4, 4
- nucleoside and nucleotide degradation (archaea): 4, 3
- anaerobic energy metabolism (invertebrates, cytosol): 4, 8
- D-galactose degradation I (Leloir pathway): 4, 5
- urea cycle: 4, 4
- L-arginine biosynthesis I (via L-ornithine): 4, 4
- C4 photosynthetic carbon assimilation cycle, NAD-ME type: 4, 4
- C4 photosynthetic carbon assimilation cycle, PEPCK type: 4, 3
- L-methionine biosynthesis II (plants): 4, 5
- pyrimidine deoxyribonucleosides salvage: 4, 3
- UDP-N-acetylmuramoyl-pentapeptide biosynthesis III (meso-diaminopimelate containing): 4, 5
- D-fructuronate degradation: 4, 4
- pyruvate fermentation to propanoate I: 4, 10
- incomplete reductive TCA cycle: 4, 11
- anaerobic energy metabolism (invertebrates, mitochondrial): 4, 8
- ppGpp biosynthesis: 4, 4
- guanosine ribonucleotides de novo biosynthesis: 4, 4
- glycogen biosynthesis I (from ADP-D-Glucose): 4, 5
- UDP-N-acetyl-D-glucosamine biosynthesis II: 4, 4
- glucose and glucose-1-phosphate degradation: 4, 5
- UDP-N-acetyl-D-galactosamine biosynthesis II: 4, 4
- 2-carboxy-1,4-naphthoquinol biosynthesis: 4, 4
- NAD de novo biosynthesis I (from aspartate): 4, 3
- peptidoglycan recycling I: 4, 5
- pyridoxal 5'-phosphate salvage I: 4, 3
- pyridoxal 5'-phosphate salvage II (plants): 4, 3
- guadinomine B biosynthesis: 4, 3
- lipoprotein posttranslational modification: 4, 4
- lipid IVA biosynthesis (P. gingivalis): 4, 2
- lipid A-core biosynthesis (E. coli K-12): 4, 4
- CDP-diacylglycerol biosynthesis II: 3, 3
- galactitol degradation: 3, 4
- PWY1ZNC-1: 3, 4
- pentose phosphate pathway (partial): 3, 3
- ubiquinol-8 biosynthesis (eukaryotic): 3, 3
- GDP-mannose biosynthesis: 3, 3
- L-selenocysteine biosynthesis I (bacteria): 3, 3
- L-lysine fermentation to acetate and butanoate: 3, 3
- 2-oxoglutarate decarboxylation to succinyl-CoA: 3, 3
- N-acetyl-D-galactosamine degradation: 3, 5
- D-galactosamine and N-acetyl-D-galactosamine degradation: 3, 5
- purine nucleobases degradation I (anaerobic): 3, 3
- acetylene degradation: 3, 3
- pyruvate fermentation to acetate IV: 3, 7
- pyruvate fermentation to acetate II: 3, 4
- ethanolamine utilization: 3, 3
- pyruvate fermentation to isobutanol (engineered): 3, 8
- L-isoleucine biosynthesis IV: 3, 6
- purine deoxyribonucleosides degradation II: 3, 2
- adenine salvage: 3, 4
- adenine and adenosine salvage V: 3, 3
- adenosine ribonucleotides de novo biosynthesis: 3, 3
- adenosine deoxyribonucleotides de novo biosynthesis II: 3, 5
- inosine-5'-phosphate biosynthesis III: 3, 3
- inosine-5'-phosphate biosynthesis I: 3, 3
- L-homoserine biosynthesis: 3, 4
- dipicolinate biosynthesis: 3, 5
- biotin-carboxyl carrier protein assembly: 3, 4
- 3-hydroxypropanoate cycle: 3, 4
- 3-hydroxypropanoate/4-hydroxybutanate cycle: 3, 4
- CDP-diacylglycerol biosynthesis I: 3, 3
- L-phenylalanine biosynthesis I: 3, 3
- L-tyrosine biosynthesis I: 3, 4
- superpathway of adenosylcobalamin salvage from cobinamide I: 3, 2
- L-carnitine degradation I: 3, 3
- UTP and CTP de novo biosynthesis: 3, 3
- pyrimidine deoxyribonucleosides degradation: 3, 3
- pyrimidine ribonucleosides salvage I: 3, 2
- aerobic respiration I (cytochrome c): 3, 19
- pyrimidine deoxyribonucleotide phosphorylation: 3, 3
- guanosine deoxyribonucleotides de novo biosynthesis II: 3, 5
- vanchrobactin biosynthesis: 3, 3
- 2,3-dihydroxybenzoate biosynthesis: 3, 3
- dTMP de novo biosynthesis (mitochondrial): 3, 3
- flavin biosynthesis I (bacteria and plants): 3, 4
- flavin biosynthesis III (fungi): 3, 4
- dTDP-4-O-demethyl-beta-L-noviose biosynthesis: 3, 5
- dTDP-L-daunosamine biosynthesis: 3, 5
- dTDP-L-rhamnose biosynthesis: 3, 5
- methylerythritol phosphate pathway I: 3, 2
- methylerythritol phosphate pathway II: 3, 2
- formaldehyde oxidation VII (THF pathway): 3, 2
- superpathway of glyoxylate cycle and fatty acid degradation: 3, 6
- stachyose degradation: 3, 3
- photorespiration: 3, 4
- glycine biosynthesis II: 3, 3
- glycine cleavage: 3, 3
- formaldehyde oxidation I: 3, 3
- sucrose degradation II (sucrose synthase): 3, 4
- L-proline biosynthesis I: 3, 3
- L-Ndelta-acetylornithine biosynthesis: 3, 3
- L-ornithine biosynthesis II: 3, 3
- heme b biosynthesis II (oxygen-independent): 3, 3
- L-methionine biosynthesis I: 3, 3
- L-threonine degradation I: 3, 4
- UDP-N-acetyl-D-glucosamine biosynthesis I: 3, 3
- NAD salvage pathway I (PNC VI cycle): 3, 2
- aerobic respiration III (alternative oxidase pathway): 3, 18
- PWY-8187: 3, 3
- L-serine biosynthesis I: 3, 3
- glycogen biosynthesis III (from alpha-maltose 1-phosphate): 3, 4
- heme b biosynthesis I (aerobic): 3, 4
- L-rhamnose degradation I: 3, 3
- peptidoglycan maturation (meso-diaminopimelate containing): 3, 4
- pyruvate decarboxylation to acetyl CoA: 3, 3
- lipid IVA biosynthesis: 3, 3
- CDP-diacylglycerol biosynthesis III: 2, 2
- glucose degradation (oxidative): 2, 2
- glycerol-3-phosphate shuttle: 2, 3
- assimilatory sulfate reduction I: 2, 2
- phosphopantothenate biosynthesis III (archaebacteria): 2, 2
- L-selenocysteine biosynthesis II (archaea and eukaryotes): 2, 2
- pyruvate fermentation to acetone: 2, 1
- Entner-Doudoroff pathway II (non-phosphorylative): 2, 3
- 3-dehydroquinate biosynthesis I: 2, 3
- acyl carrier protein metabolism: 2, 2
- drosopterin and aurodrosopterin biosynthesis: 2, 2
- erythro-tetrahydrobiopterin biosynthesis I: 2, 2
- threo-tetrahydrobiopterin biosynthesis: 2, 2
- gamma-glutamyl cycle: 2, 2
- ADP-L-glycero-beta-D-manno-heptose biosynthesis: 2, 2
- acetate and ATP formation from acetyl-CoA I: 2, 2
- methanogenesis from acetate: 2, 2
- gallate degradation III (anaerobic): 2, 2
- PWY66-429: 2, 4
- fatty acid beta-oxidation I: 2, 2
- 4-aminobenzoate biosynthesis: 2, 3
- adenosine nucleotides degradation II: 2, 2
- adenine and adenosine salvage I: 2, 2
- (aminomethyl)phosphonate degradation: 2, 2
- glyphosate degradation III: 2, 2
- sulfate activation for sulfonation: 2, 3
- adenosine deoxyribonucleotides de novo biosynthesis: 2, 4
- L-arginine degradation III (arginine decarboxylase/agmatinase pathway): 2, 3
- putrescine biosynthesis I: 2, 3
- L-threonine degradation II: 2, 2
- L-alanine degradation I: 2, 4
- pyruvate fermentation to ethanol I: 2, 6
- trehalose degradation VI (periplasmic): 2, 3
- spermidine biosynthesis III: 2, 3
- nitric oxide biosynthesis II (mammals): 2, 2
- L-glutamate degradation II: 2, 2
- L-asparagine degradation III (mammalian): 2, 4
- L-aspartate degradation II: 2, 3
- superpathway of L-aspartate and L-asparagine biosynthesis: 2, 4
- platensimycin biosynthesis: 2, 4
- 3-dehydroquinate biosynthesis II (archaea): 2, 4
- grixazone biosynthesis: 2, 4
- spermidine biosynthesis II: 2, 4
- ectoine biosynthesis: 2, 4
- L-methionine biosynthesis IV: 2, 4
- norspermidine biosynthesis: 2, 4
- beta-D-glucuronide and D-glucuronate degradation: 2, 2
- trehalose degradation IV: 2, 2
- glyoxylate assimilation: 2, 3
- L-alanine biosynthesis I: 2, 2
- superoxide radicals degradation: 2, 4
- reactive oxygen species degradation: 2, 4
- CMP phosphorylation: 2, 2
- citrate degradation: 2, 3
- superpathway of adenosylcobalamin salvage from cobinamide II: 2, 2
- adenosylcobinamide-GDP salvage from cobinamide I: 2, 1
- adenosylcobinamide-GDP biosynthesis from cobyrinate a,c-diamide: 2, 2
- CMP-3-deoxy-D-manno-octulosonate biosynthesis: 2, 2
- pyrimidine ribonucleosides degradation: 2, 2
- Fe(II) oxidation: 2, 16
- aerobic respiration II (cytochrome c) (yeast): 2, 6
- 2'-deoxy-alpha-D-ribose 1-phosphate degradation: 2, 2
- purine deoxyribonucleosides salvage: 2, 1
- biotin biosynthesis from 8-amino-7-oxononanoate I: 2, 2
- D-arabinose degradation I: 2, 2
- 3,6-anhydro-alpha-L-galactopyranose degradation: 2, 2
- 4-deoxy-L-threo-hex-4-enopyranuronate degradation: 2, 2
- guanosine deoxyribonucleotides de novo biosynthesis I: 2, 4
- tetrahydrofolate biosynthesis: 2, 2
- hydrogen to dimethyl sulfoxide electron transfer: 2, 9
- formate to dimethyl sulfoxide electron transfer: 2, 11
- flavin biosynthesis II (archaea): 2, 3
- dTDP-D-olivose, dTDP-D-oliose and dTDP-D-mycarose biosynthesis: 2, 4
- dTDP-D-desosamine biosynthesis: 2, 4
- dTDP-D-forosamine biosynthesis: 2, 4
- dTDP-beta-L-4-epi-vancosamine biosynthesis: 2, 4
- dTDP-D-beta-fucofuranose biosynthesis: 2, 4
- dTDP-alpha-D-mycaminose biosynthesis: 2, 4
- dTDP-N-acetylthomosamine biosynthesis: 2, 4
- dTDP-D-ravidosamine and dTDP-4-acetyl-D-ravidosamine biosynthesis: 2, 4
- dTDP-6-deoxy-alpha-D-allose biosynthesis: 2, 4
- dTDP-beta-L-digitoxose biosynthesis: 2, 4
- dTDP-L-megosamine biosynthesis: 2, 4
- dTDP-3-acetamido-3,6-dideoxy-alpha-D-glucose biosynthesis: 2, 4
- dTDP-3-acetamido-alpha-D-fucose biosynthesis: 2, 4
- dTDP-L-mycarose biosynthesis: 2, 4
- dTDP-N-acetylviosamine biosynthesis: 2, 4
- dTDP-L-olivose biosynthesis: 2, 4
- colibactin biosynthesis: 2, 3
- polyphosphate metabolism: 2, 2
- enterobacterial common antigen biosynthesis: 2, 3
- fucose degradation: 2, 2
- GABA shunt: 2, 4
- D-galactose detoxification: 2, 2
- pectin degradation II: 2, 2
- tetrahydrofolate salvage from 5,10-methenyltetrahydrofolate: 2, 2
- NAD/NADP-NADH/NADPH cytosolic interconversion (yeast): 2, 2
- glucosylglycerol biosynthesis: 2, 3
- UDP-alpha-D-glucose biosynthesis I: 2, 3
- sucrose degradation III (sucrose invertase): 2, 2
- trehalose degradation I (low osmolarity): 2, 2
- trehalose degradation V: 2, 3
- trehalose degradation II (cytosolic): 2, 3
- GDP-glucose biosynthesis: 2, 3
- chitin derivatives degradation: 2, 3
- N-acetylglucosamine degradation I: 2, 3
- L-glutamate biosynthesis I: 2, 10
- glutathione biosynthesis: 2, 2
- glycerol degradation I: 2, 3
- glycerophosphodiester degradation: 2, 4
- glycine betaine degradation I: 2, 4
- methylglyoxal degradation I: 2, 2
- PWY-5386-1: 2, 2
- 6-hydroxymethyl-dihydropterin diphosphate biosynthesis I: 2, 2
- 6-hydroxymethyl-dihydropterin diphosphate biosynthesis IV (Plasmodium): 2, 2
- tetrahydromonapterin biosynthesis: 2, 2
- 6-hydroxymethyl-dihydropterin diphosphate biosynthesis III (Chlamydia): 2, 2
- guanine and guanosine salvage: 2, 3
- 3-phenylpropanoate and 3-(3-hydroxyphenyl)propanoate degradation to 2-hydroxypentadienoate: 2, 4
- 3,8-divinyl-chlorophyllide a biosynthesis II (anaerobic): 2, 2
- L-methionine biosynthesis III: 2, 2
- L-threonine biosynthesis: 2, 2
- inosine 5'-phosphate degradation: 2, 2
- Entner-Doudoroff shunt: 2, 2
- UDP-N-acetyl-D-galactosamine biosynthesis III: 2, 2
- N-end rule pathway I (prokaryotic): 2, 1
- L-ascorbate degradation II (bacterial, aerobic): 2, 2
- L-ascorbate degradation I (bacterial, anaerobic): 2, 2
- L-lyxose degradation: 2, 2
- fatty acid biosynthesis initiation I: 2, 3
- crotonyl-CoA/ethylmalonyl-CoA/hydroxybutyryl-CoA cycle (engineered): 2, 2
- 1,5-anhydrofructose degradation: 2, 2
- formate assimilation into 5,10-methylenetetrahydrofolate: 2, 1
- reductive acetyl coenzyme A pathway I (homoacetogenic bacteria): 2, 1
- NAD salvage pathway V (PNC V cycle): 2, 2
- NAD salvage pathway II (PNC IV cycle): 2, 1
- pyridine nucleotide cycling (plants): 2, 2
- NAD biosynthesis from 2-amino-3-carboxymuconate semialdehyde: 2, 2
- NADH to cytochrome bd oxidase electron transfer I: 2, 17
- NAD(P)/NADPH interconversion: 2, 15
- nitrate reduction X (dissimilatory, periplasmic): 2, 8
- L-citrulline degradation: 2, 3
- L-proline biosynthesis III: 2, 2
- L-arginine degradation VI (arginase 2 pathway): 2, 2
- sucrose degradation IV (sucrose phosphorylase): 2, 3
- chitin biosynthesis: 2, 3
- L-cysteine biosynthesis IX (Trichomonas vaginalis): 2, 2
- cardiolipin biosynthesis II: 2, 2
- phosphatidylglycerol biosynthesis II (non-plastidic): 2, 2
- phosphatidylglycerol biosynthesis I (plastidic): 2, 2
- cardiolipin biosynthesis III: 2, 2
- cardiolipin biosynthesis I: 2, 2
- phosphatidylethanolamine biosynthesis I: 2, 2
- starch degradation V: 2, 3
- tetrapyrrole biosynthesis II (from glycine): 2, 2
- (S)-propane-1,2-diol degradation: 2, 2
- heme b biosynthesis V (aerobic): 2, 2
- 3,8-divinyl-chlorophyllide a biosynthesis III (aerobic, light independent): 2, 3
- 3,8-divinyl-chlorophyllide a biosynthesis I (aerobic, light-dependent): 2, 3
- thiamine salvage IV (yeast): 2, 3
- thiamine formation from pyrithiamine and oxythiamine (yeast): 2, 3
- pyruvate fermentation to acetate V: 2, 4
- nicotine biosynthesis: 2, 2
- superpathway of nicotine biosynthesis: 2, 2
- hydrogen to fumarate electron transfer: 2, 8
- glycerol-3-phosphate to fumarate electron transfer: 2, 6
- L-arabinose degradation I: 2, 2
- canavanine biosynthesis: 2, 2
- 8-amino-7-oxononanoate biosynthesis I: 2, 2
- pyruvate to cytochrome bd oxidase electron transfer: 2, 5
- cinnamate and 3-hydroxycinnamate degradation to 2-hydroxypentadienoate: 2, 4
- seleno-amino acid biosynthesis (plants): 2, 2
- diacylglycerol and triacylglycerol biosynthesis: 2, 2
- stearate biosynthesis II (bacteria and plants): 2, 2
- dissimilatory sulfate reduction I (to hydrogen sufide)): 2, 3
- L-cysteine biosynthesis VII (from S-sulfo-L-cysteine): 2, 2
- bryostatin biosynthesis: 2, 1
- pederin biosynthesis: 2, 1
- lipid IVA biosynthesis (P. putida): 2, 2
- arsenate detoxification I: 2, 2
- siroheme biosynthesis: 2, 2
- cob(II)yrinate a,c-diamide biosynthesis II (late cobalt incorporation): 2, 2
- factor 430 biosynthesis: 2, 2
- cob(II)yrinate a,c-diamide biosynthesis I (early cobalt insertion): 2, 2
- octanoyl-[acyl-carrier protein] biosynthesis (mitochondria, yeast): 2, 1
- succinate to cytochrome bd oxidase electron transfer: 2, 7
- lipid IVA biosynthesis (2,3-diamino-2,3-dideoxy-D-glucopyranose-containing): 2, 2
- indole-3-acetate biosynthesis II: 2, 8
- assimilatory sulfate reduction III: 2, 3
- lactose and galactose degradation I: 2, 3
- thiamine salvage II: 2, 3
- phosphatidate biosynthesis (yeast): 1, 1
- photosynthesis light reactions: 1, 1
- NADPH to cytochrome c oxidase via plastocyanin: 1, 1
- tetrahydropteridine recycling: 1, 1
- fructose degradation: 1, 1
- 2-amino-3-carboxymuconate semialdehyde degradation to glutaryl-CoA: 1, 2
- L-lysine degradation II (L-pipecolate pathway): 1, 2
- L-lysine degradation XI (mammalian): 1, 2
- cyclopropane fatty acid (CFA) biosynthesis: 1, 1
- peptidoglycan biosynthesis III (mycobacteria): 1, 1
- quinate degradation I: 1, 1
- quinate degradation II: 1, 1
- gallate biosynthesis: 1, 1
- 5-oxo-L-proline metabolism: 1, 1
- 8-amino-7-oxononanoate biosynthesis III: 1, 1
- glycine degradation (Stickland reaction): 1, 1
- acetoacetate degradation (to acetyl CoA): 1, 1
- pyruvate fermentation to (R)-acetoin I: 1, 6
- pyruvate fermentation to (R)-acetoin II: 1, 6
- pyruvate fermentation to (S)-acetoin: 1, 6
- jadomycin biosynthesis: 1, 3
- fatty acid biosynthesis initiation (type I): 1, 3
- N-acetylneuraminate and N-acetylmannosamine degradation II: 1, 1
- N-acetylneuraminate and N-acetylmannosamine degradation I: 1, 1
- fatty acid beta-oxidation VI (peroxisome): 1, 1
- fatty acid beta-oxidation (peroxisome, yeast): 1, 1
- fatty acid beta-oxidation II (peroxisome): 1, 1
- 4-aminobenzoate biosynthesis II: 1, 1
- adenine and adenosine salvage II: 1, 1
- menaquinol-8 biosynthesis: 1, 1
- inosine-5'-phosphate biosynthesis II: 1, 1
- PWY-8072: 1, 3
- ansatrienin biosynthesis: 1, 3
- pyruvate fermentation to ethanol II: 1, 1
- pyruvate fermentation to ethanol III: 1, 1
- acetaldehyde biosynthesis I: 1, 1
- ethanol degradation I: 1, 1
- ethanol degradation II: 1, 1
- melibiose degradation: 1, 1
- adenosine nucleotides degradation III: 1, 1
- acridone alkaloid biosynthesis: 1, 1
- 4-hydroxy-2(1H)-quinolone biosynthesis: 1, 1
- arginine dependent acid resistance: 1, 2
- putrescine biosynthesis II: 1, 2
- L-arginine degradation IV (arginine decarboxylase/agmatine deiminase pathway): 1, 2
- L-asparagine biosynthesis II: 1, 2
- L-asparagine biosynthesis I: 1, 1
- L-aspartate degradation I: 1, 1
- L-aspartate biosynthesis: 1, 1
- L-asparagine degradation I: 1, 3
- beta-alanine biosynthesis III: 1, 1
- ATP biosynthesis: 1, 11
- maltose degradation: 1, 1
- kojibiose degradation: 1, 1
- trehalose degradation III: 1, 1
- L-isoleucine biosynthesis V: 1, 1
- PWY-8184: 1, 1
- anteiso-branched-chain fatty acid biosynthesis: 1, 1
- L-isoleucine degradation II: 1, 1
- L-isoleucine degradation I: 1, 1
- L-leucine degradation III: 1, 1
- L-leucine degradation IV (Stickland reaction): 1, 1
- odd iso-branched-chain fatty acid biosynthesis: 1, 1
- L-leucine degradation I: 1, 1
- L-leucine degradation V (oxidative Stickland reaction): 1, 1
- even iso-branched-chain fatty acid biosynthesis: 1, 1
- L-valine degradation II: 1, 1
- L-valine degradation I: 1, 1
- L-valine degradation III (oxidative Stickland reaction): 1, 1
- D-carnitine degradation II: 1, 1
- methanol oxidation to formaldehyde IV: 1, 1
- salinosporamide A biosynthesis: 1, 2
- bacilysin biosynthesis: 1, 2
- L-tyrosine biosynthesis II: 1, 2
- L-phenylalanine biosynthesis II: 1, 2
- L-tyrosine biosynthesis III: 1, 2
- citrate lyase activation: 1, 1
- adenosylcobalamin salvage from cobalamin: 1, 1
- cobalamin salvage (eukaryotic): 1, 1
- adenosylcobalamin biosynthesis from adenosylcobinamide-GDP II: 1, 1
- adenosylcobalamin biosynthesis from adenosylcobinamide-GDP I: 1, 1
- adenosylcobinamideGDP salvage from cobinamide II: 1, 1
- UTP and CTP dephosphorylation I: 1, 1
- UTP and CTP dephosphorylation II: 1, 1
- pyrimidine ribonucleosides salvage II: 1, 1
- arsenite to oxygen electron transfer (via azurin): 1, 3
- arsenite oxidation I (respiratory): 1, 3
- D-arabinose degradation II: 1, 1
- D-galactonate degradation: 1, 1
- L-glucose degradation: 1, 1
- alginate degradation: 1, 1
- 2-deoxy-D-ribose degradation I: 1, 1
- biotin biosynthesis from 8-amino-7-oxononanoate II: 1, 1
- anguibactin biosynthesis: 1, 2
- vibriobactin biosynthesis: 1, 2
- acinetobactin biosynthesis: 1, 2
- bacillibactin biosynthesis: 1, 2
- phosphatidate metabolism, as a signaling molecule: 1, 1
- NADH to dimethyl sulfoxide electron transfer: 1, 5
- L-alanine degradation II (to D-lactate): 1, 1
- PWY-8274: 1, 1
- PWY-8188: 1, 1
- vancomycin resistance I: 1, 1
- demethylmenaquinol-8 biosynthesis I: 1, 1
- pyrimidine deoxyribonucleotides dephosphorylation: 1, 1
- thiazole component of thiamine diphosphate biosynthesis II: 1, 1
- thiazole component of thiamine diphosphate biosynthesis I: 1, 1
- shinorine biosynthesis: 1, 3
- formate to nitrite electron transfer: 1, 6
- formate to trimethylamine N-oxide electron transfer: 1, 6
- nitrate reduction III (dissimilatory): 1, 6
- stellatic acid biosynthesis: 1, 1
- methyl phomopsenoate biosynthesis: 1, 1
- trans, trans-farnesyl diphosphate biosynthesis: 1, 1
- bisabolene biosynthesis (engineered): 1, 1
- all-trans-farnesol biosynthesis: 1, 1
- lactate biosynthesis (archaea): 1, 1
- nicotine degradation I (pyridine pathway): 1, 2
- 4-aminobutanoate degradation I: 1, 2
- 4-aminobutanoate degradation II: 1, 2
- 4-aminobutanoate degradation V: 1, 2
- 4-aminobutanoate degradation III: 1, 2
- pentose phosphate pathway (oxidative branch) I: 1, 1
- superpathway of glycolysis and the Entner-Doudoroff pathway: 1, 1
- D-glucarate degradation II: 1, 2
- D-glucarate degradation I: 1, 2
- D-gluconate degradation: 1, 1
- L-idonate degradation: 1, 1
- sorbitol biosynthesis II: 1, 1
- chitin degradation I (archaea): 1, 1
- L-glutamine degradation II: 1, 2
- L-asparagine biosynthesis III (tRNA-dependent): 1, 9
- L-glutamine degradation I: 1, 9
- glutaminyl-tRNAgln biosynthesis via transamidation: 1, 9
- L-glutamine biosynthesis I: 1, 2
- ammonia assimilation cycle I: 1, 2
- ammonia assimilation cycle II: 1, 2
- glutathione-peroxide redox reactions: 1, 1
- homoglutathione biosynthesis: 1, 1
- ergothioneine biosynthesis I (bacteria): 1, 1
- L-glutamate degradation IX (via 4-aminobutanoate): 1, 2
- L-glutamate biosynthesis III: 1, 3
- glycolate and glyoxylate degradation I: 1, 1
- glycine biosynthesis I: 1, 1
- folate polyglutamylation: 1, 1
- glycine betaine degradation II (mammalian): 1, 1
- glutathionylspermidine biosynthesis: 1, 1
- preQ0 biosynthesis: 1, 1
- toxoflavin biosynthesis: 1, 1
- L-arginine degradation X (arginine monooxygenase pathway): 1, 7
- guanine and guanosine salvage III: 1, 1
- guanine and guanosine salvage II: 1, 2
- 6-hydroxymethyl-dihydropterin diphosphate biosynthesis II (Methanocaldococcus): 1, 1
- 6-hydroxymethyl-dihydropterin diphosphate biosynthesis V (Pyrococcus): 1, 1
- heme a biosynthesis: 1, 1
- acyl carrier protein activation: 1, 1
- S-adenosyl-L-methionine cycle II: 1, 1
- S-adenosyl-L-methionine salvage I: 1, 1
- L-methionine salvage from L-homocysteine: 1, 1
- adenosine nucleotides degradation I: 1, 1
- salicylate biosynthesis I: 1, 1
- CMP-8-amino-3,8-dideoxy-D-manno-octulosonate biosynthesis: 1, 1
- Kdo transfer to lipid IVA II: 1, 1
- Kdo transfer to lipid IVA I: 1, 1
- D-glucosaminate degradation: 1, 1
- 2-deoxy-D-glucose 6-phosphate degradation: 1, 1
- CMP-legionaminate biosynthesis I: 1, 1
- L-lactaldehyde degradation (anaerobic): 1, 1
- hydrogen sulfide biosynthesis II (mammalian): 1, 1
- PWY0-1601: 1, 1
- L-lysine degradation I: 1, 1
- desferrioxamine E biosynthesis: 1, 1
- bisucaberin biosynthesis: 1, 1
- L-lysine degradation X: 1, 1
- desferrioxamine B biosynthesis: 1, 1
- aminopropylcadaverine biosynthesis: 1, 1
- lupanine biosynthesis: 1, 1
- mupirocin biosynthesis: 1, 1
- fatty acid biosynthesis (plant mitochondria): 1, 1
- D-xylose degradation IV: 1, 1
- glycolate and glyoxylate degradation II: 1, 1
- L-arabinose degradation IV: 1, 1
- chitin degradation to ethanol: 1, 1
- mannitol cycle: 1, 1
- mannitol degradation I: 1, 1
- beta-1,4-D-mannosyl-N-acetyl-D-glucosamine degradation: 1, 1
- D-mannose degradation I: 1, 1
- beta-(1,4)-mannan degradation: 1, 1
- mannitol degradation II: 1, 1
- PWY3O-1743: 1, 1
- mannitol biosynthesis: 1, 1
- L-histidine degradation III: 1, 1
- conversion of succinate to propanoate: 1, 1
- propanoyl CoA degradation I: 1, 1
- catechol degradation to beta-ketoadipate: 1, 1
- myo-inositol biosynthesis: 1, 1
- peptidoglycan biosynthesis I (meso-diaminopimelate containing): 1, 1
- NADH to cytochrome bo oxidase electron transfer I: 1, 13
- nitrate reduction IV (dissimilatory): 1, 4
- nitrate reduction II (assimilatory): 1, 3
- L-cysteine biosynthesis VI (reverse transsulfuration): 1, 1
- homocysteine and cysteine interconversion: 1, 1
- L-ornithine degradation II (Stickland reaction): 1, 1
- putrescine biosynthesis III: 1, 1
- superpathway of ornithine degradation: 1, 1
- L-arginine degradation I (arginase pathway): 1, 1
- chloramphenicol biosynthesis: 1, 2
- coenzyme A biosynthesis II (eukaryotic): 1, 1
- coenzyme A biosynthesis I (prokaryotic): 1, 1
- phosphopantothenate biosynthesis II: 1, 1
- superpathway of coenzyme A biosynthesis III (mammals): 1, 1
- Methanobacterium thermoautotrophicum biosynthetic metabolism: 1, 1
- CO2 fixation into oxaloacetate (anaplerotic): 1, 1
- C4 photosynthetic carbon assimilation cycle, NADP-ME type: 1, 1
- D-sorbitol biosynthesis I: 1, 1
- sucrose biosynthesis III: 1, 1
- sulfoacetaldehyde degradation I: 1, 1
- sulfolactate degradation II: 1, 1
- superpathway of phospholipid biosynthesis II (plants): 1, 1
- streptomycin biosynthesis: 1, 2
- CDP-6-deoxy-D-gulose biosynthesis: 1, 2
- starch degradation III: 1, 2
- phospholipases: 1, 1
- phosphatidylcholine acyl editing: 1, 1
- L-phenylalanine biosynthesis III (cytosolic, plants): 1, 1
- 3-dimethylallyl-4-hydroxybenzoate biosynthesis: 1, 1
- PRPP biosynthesis: 1, 1
- 4-amino-2-methyl-5-diphosphomethylpyrimidine biosynthesis: 1, 1
- hydroxymethylpyrimidine salvage: 1, 1
- superpathway of glycolysis, pyruvate dehydrogenase, TCA, and glyoxylate bypass: 1, 2
- reductive monocarboxylic acid cycle: 1, 5
- 2,5-xylenol and 3,5-xylenol degradation: 1, 1
- pentose phosphate pathway (oxidative branch) II: 1, 1
- acrylonitrile degradation I: 1, 7
- NADH to fumarate electron transfer: 1, 4
- ribose phosphorylation: 1, 1
- L-phenylalanine degradation IV (mammalian, via side chain): 1, 1
- L-phenylalanine degradation III: 1, 1
- L-phenylalanine degradation II (anaerobic): 1, 1
- L-phenylalanine degradation VI (Stickland reaction): 1, 1
- phytate degradation II: 1, 1
- benzoate biosynthesis I (CoA-dependent, beta-oxidative): 1, 1
- salicortin biosynthesis: 1, 1
- 8-oxo-(d)GTP detoxification I: 1, 1
- 8-amino-7-oxononanoate biosynthesis IV: 1, 1
- 8-amino-7-oxononanoate biosynthesis II: 1, 1
- pyruvate to cytochrome bo oxidase electron transfer: 1, 1
- (R)-cysteate degradation: 1, 1
- coenzyme M biosynthesis II: 1, 1
- sulfolactate degradation III: 1, 1
- acetan biosynthesis: 1, 1
- colanic acid (Escherichia coli K12) biosynthesis: 1, 1
- xanthan biosynthesis: 1, 1
- D-galactose degradation IV: 1, 1
- hydrogen production V: 1, 5
- starch degradation II: 1, 1
- selenate reduction: 1, 2
- 4-hydroxyacetophenone degradation: 1, 1
- heptadecane biosynthesis: 1, 1
- L-phenylalanine degradation V: 1, 1
- phospholipid remodeling (phosphatidylethanolamine, yeast): 1, 2
- allantoin degradation IV (anaerobic): 1, 2
- hypoglycin biosynthesis: 1, 2
- L-serine degradation: 1, 3
- L-cysteine degradation II: 1, 1
- Rapoport-Luebering glycolytic shunt: 1, 1
- D-serine degradation: 1, 1
- tetrahydromethanopterin biosynthesis: 1, 1
- glycerol-3-phosphate to hydrogen peroxide electron transport: 1, 2
- nitrate reduction IX (dissimilatory): 1, 2
- D-arginine degradation: 1, 1
- 5-hexynoate biosynthesis: 1, 1
- L-cysteine biosynthesis II (tRNA-dependent): 1, 1
- zwittermicin A biosynthesis: 1, 1
- triclosan resistance: 1, 1
- echinomycin and triostin A biosynthesis: 1, 1
- sulfur oxidation IV (intracellular sulfur): 1, 1
- superpathway of tetrathionate reduction (Salmonella typhimurium): 1, 1
- superpathway of thiosulfate metabolism (Desulfovibrio sulfodismutans): 1, 1
- Arg/N-end rule pathway (eukaryotic): 1, 1
- benzimidazolyl adenosylcobamide biosynthesis from adenosylcobinamide-GDP: 1, 1
- 5-methylbenzimidazolyl adenosylcobamide biosynthesis from adenosylcobinamide-GDP: 1, 1
- adeninyl adenosylcobamide biosynthesis from adenosylcobinamide-GDP: 1, 1
- 2-methyladeninyl adenosylcobamide biosynthesis from adenosylcobinamide-GDP: 1, 1
- petrobactin biosynthesis: 1, 1
- ophthalmate biosynthesis: 1, 1
- anandamide biosynthesis I: 1, 2
- pectin degradation I: 1, 1
- 9-decynoate biosynthesis: 1, 1
- cytochrome c biogenesis (system I type): 1, 1
- Kdo transfer to lipid IVA (P. gingivalis): 1, 1
- sterculate biosynthesis: 1, 1
- L-histidine degradation V: 1, 1
- glycogen biosynthesis II (from UDP-D-Glucose): 1, 1
- 2-oxoisovalerate decarboxylation to isobutanoyl-CoA: 1, 1
- molybdopterin biosynthesis: 1, 1
- aromatic biogenic amine degradation (bacteria): 1, 1
- diethylphosphate degradation: 1, 2
- L-arabinose degradation II: 1, 1
- isopropylamine degradation: 1, 4
- peptidoglycan biosynthesis IV (Enterococcus faecium): 1, 1
- peptidoglycan biosynthesis II (staphylococci): 1, 1
- octaprenyl diphosphate biosynthesis: 1, 1
- dibenzothiophene desulfurization: 1, 1
- bacterial bioluminescence: 1, 1
- sphingosine and sphingosine-1-phosphate metabolism: 1, 1
- ceramide and sphingolipid recycling and degradation (yeast): 1, 1
- stearate biosynthesis I (animals and fungi): 1, 1
- linoleate biosynthesis II (animals): 1, 1
- oleate biosynthesis I (plants): 1, 1
- arsenate detoxification III: 1, 1
- arsenic detoxification (yeast): 1, 1
- arsenic detoxification (plants): 1, 1
- queuosine biosynthesis: 1, 1
- queuosine biosynthesis III (queuosine salvage): 1, 1
- DIBOA-glucoside biosynthesis: 1, 2
- guanylyl molybdenum cofactor biosynthesis: 1, 2
- taurine degradation IV: 1, 1
- methanol oxidation to carbon dioxide: 1, 4
- hydrogen oxidation I (aerobic): 1, 1
- GDP-D-glycero-alpha-D-manno-heptose biosynthesis: 1, 1
- candicidin biosynthesis: 1, 2
- guanosine nucleotides degradation III: 1, 1
- hydrogen to trimethylamine N-oxide electron transfer: 1, 4
- glycerol-3-phosphate to cytochrome bo oxidase electron transfer: 1, 4
- NADH to cytochrome bd oxidase electron transfer II: 1, 4
- oleate beta-oxidation (thioesterase-dependent, yeast): 1, 1
- cis-zeatin biosynthesis: 1, 1
- L-ascorbate biosynthesis VI (engineered pathway): 1, 1
- nitrate reduction V (assimilatory): 1, 2
- alkylnitronates degradation: 1, 2
- chitobiose degradation: 1, 1
- glutathione-glutaredoxin redox reactions: 1, 3
- succinate to plastoquinol oxidase: 1, 1
- succinate to chytochrome c oxidase via cytochrome c6: 1, 1
- succinate to cytochrome c oxidase via plastocyanin: 1, 1
- biotin biosynthesis from 8-amino-7-oxononanoate III: 1, 1
- phytol degradation: 1, 1
- indole-3-acetate biosynthesis III (bacteria): 1, 7
- indole-3-acetate biosynthesis IV (bacteria): 1, 7
- spermidine biosynthesis I: 1, 1
- spermine biosynthesis: 1, 1
- N-3-oxalyl-L-2,3-diaminopropanoate biosynthesis: 1, 1
- D-cycloserine biosynthesis: 1, 1
- L-cysteine biosynthesis I: 1, 1
- D-sorbitol degradation II: 1, 1
- L-sorbose degradation: 1, 1
- pyruvate fermentation to acetate VI: 1, 2
- succinate to cytochrome bo oxidase electron transfer: 1, 3
- assimilatory sulfate reduction II: 1, 2
- sulfite oxidation III: 1, 2
- ethylene biosynthesis III (microbes): 1, 3
- thiamine salvage I: 1, 1
- thiamine diphosphate biosynthesis I (E. coli): 1, 1
- thiamine diphosphate biosynthesis II (Bacillus): 1, 1
- acyl-CoA hydrolysis: 1, 1
- thioredoxin pathway: 1, 1
- L-threonine degradation V: 1, 2
- aminopropanol phosphate biosynthesis II: 1, 1
- L-threonine degradation III (to methylglyoxal): 1, 1
- NAD phosphorylation and dephosphorylation: 1, 2
- NAD phosphorylation and transhydrogenation: 1, 2
- trehalose biosynthesis I: 1, 1
- trehalose biosynthesis II: 1, 1
- trehalose biosynthesis III: 1, 1
- sucrose degradation V (sucrose alpha-glucosidase): 1, 1
- L-tryptophan degradation XIII (Stickland reaction): 1, 1
- indole-3-acetate biosynthesis VI (bacteria): 1, 1
- L-tryptophan degradation IV (via indole-3-lactate): 1, 1
- L-tryptophan degradation VIII (to tryptophol): 1, 1
- L-tyrosine degradation V (Stickland reaction): 1, 2
- L-tyrosine degradation III: 1, 2
- rosmarinic acid biosynthesis I: 1, 2
- (S)-reticuline biosynthesis I: 1, 2
- L-tyrosine degradation I: 1, 2
- 4-hydroxyphenylpyruvate biosynthesis: 1, 2
- L-tyrosine degradation IV (to 4-methylphenol): 1, 2
- L-tyrosine degradation II: 1, 2
- atromentin biosynthesis: 1, 2
- 4-hydroxybenzoate biosynthesis I (eukaryotes): 1, 2
- colanic acid building blocks biosynthesis: 1, 1
- superpathway of UDP-glucose-derived O-antigen building blocks biosynthesis: 1, 1
- UDP-alpha-D-galactose biosynthesis: 1, 1
- mycolyl-arabinogalactan-peptidoglycan complex biosynthesis: 1, 1
- UDP-N-acetyl-alpha-D-mannosaminouronate biosynthesis: 1, 1
- pyrimidine nucleobases salvage I: 1, 1
- heme b biosynthesis IV (Gram-positive bacteria): 1, 1
- xanthine and xanthosine salvage: 1, 1
- xylitol degradation: 1, 1
- D-arabitol degradation: 1, 1
- D-xylose degradation I: 1, 1